alpha-Linolenic acid metabolism in Salmonella enterica subsp. enterica serovar Typhi str. Ty2
Subsystem of Path2Models BMID000000140268, a genome-scale metabolic model of Salmonella enterica subsp. enterica serovar Typhi str. Ty2. It holds 6 reactions and 7 genes.
The model assigns no subsystems; reactions are grouped by the KEGG pathway of their KEGG reaction, so a group may be only a fragment of its pathway. Arrows are two-way because the pipeline did not curate directions.

reaction | equation | compartment | EC | gene rule | PMID
MNXR17658_i: R07899 | CoA + OPC4-3-ketoacyl-CoA <-> acetyl-CoA(4-) + jasmonoyl-CoA | intracellular | 2.3.1.16 | t0475 or t3316 or MetaCyc_GH9O_576_MONOMER or MetaCyc_GH9O_4928_MONOMER | -
MNXR60559_i: R07902 | H2O + jasmonoyl-CoA <-> H(+) + CoA + (+)-7-iso-jasmonate | intracellular | 3.1.2.20, 3.2.1.- | MetaCyc_GH9O_3103_MONOMER | -
MNXR17654_i: R07895 | CoA + OPC6-3-ketoacyl-CoA <-> acetyl-CoA(4-) + OPC4-CoA | intracellular | 2.3.1.16 | t0475 or t3316 or MetaCyc_GH9O_576_MONOMER or MetaCyc_GH9O_4928_MONOMER | -
MNXR17650_i: R07891 | CoA + OPC8-3-ketoacyl-CoA <-> acetyl-CoA(4-) + OPC6-CoA | intracellular | 2.3.1.16 | t0475 or t3316 or MetaCyc_GH9O_576_MONOMER or MetaCyc_GH9O_4928_MONOMER | -
MNXR48832_i: R07859 | alpha-linolenate + 1-acylglycerophosphocholine <-> a 1,2-diacyl-sn-glycero-3-phosphocholine + H2O | intracellular | 3.1.1.4 | t3340 or MetaCyc_GH9O_4900_MONOMER | -
MNXR60536_i: R07860 | 2-acylglycerophosphocholine + alpha-linolenate <-> a 1,2-diacyl-sn-glycero-3-phosphocholine + H2O | intracellular | 3.1.1.32 | t3340 | -

Genes: t0475, t3316, MetaCyc_GH9O_576_MONOMER, MetaCyc_GH9O_4928_MONOMER, t3340, MetaCyc_GH9O_4900_MONOMER, MetaCyc_GH9O_3103_MONOMER